Purine metabolism in Lactiplantibacillus plantarum
Subsystem of Lactobacillus plantarum strain CIF17AN8 (Tjmoutinho/Lactobacillus), a genome-scale metabolic model of Lactiplantibacillus plantarum. It holds 46 reactions and 39 genes.
The model file names no subsystems; reactions are grouped by the subsystem or pathway that their identifiers have in BiGG, VMH, KEGG or MetaCyc, so a group may be only a fragment of its pathway.

reaction | equation | compartment | EC | gene rule | PMID
ATP phosphohydrolase (protein-secreting) | H2O + ATP -> ADP + Phosphate + H+ | cytosol | 3.6.1.15, 3.6.1.3, 3.6.1.5 | 1590_._347_._peg_._1656 or 1590_._347_._peg_._2006 | -
ATP:adenylylsulfate 3'-phosphotransferase | ATP + APS <-> ADP + 3-phosphoadenylylsulfate + H+ | cytosol | 2.7.1.25 | 1590_._347_._peg_._257 | -
guanosine-3',5'-bis(diphosphate) 3'-diphosphohydrolase | H2O + Guanosine 3',5'-bis(diphosphate) -> PPi + GDP | cytosol | 3.1.7.2 | 1590_._347_._peg_._531 | -
ATP:AMP phosphotransferase | ATP + AMP + H+ <-> 2 ADP | cytosol | 2.7.4.3 | 1590_._347_._peg_._1897 | -
2'-Deoxyguanosine 5'-triphosphate:oxydized-thioredoxin 2'-oxidoreductase | GTP + trdrd -> H2O + dGTP + trdox | cytosol | 1.17.4.2 | 1590_._347_._peg_._2820 | -
ATP:dGDP phosphotransferase | ATP + dGDP <-> ADP + dGTP | cytosol | 2.7.4.6 | 1590_._347_._peg_._723 | -
ATP:deoxyguanosine 5'-phosphotransferase | ATP + Deoxyguanosine <-> ADP + H+ + dGMP | cytosol | 2.7.1.113 | ((1590_._347_._peg_._1737 or 1590_._347_._peg_._287) and (1590_._347_._peg_._1737 or 1590_._347_._peg_._287)) or (1590_._347_._peg_._1737 or 1590_._347_._peg_._287) | -
ATP:(d)GMP phosphotransferase | ATP + H+ + dGMP <-> ADP + dGDP | cytosol | 2.7.4.12, 2.7.4.8 | 1590_._347_._peg_._71 or 1590_._347_._peg_._71 | -
Adenosine ribohydrolase | H2O + Adenosine <-> D-Ribose + Adenine | cytosol | 3.2.2.1, 3.2.2.7, 3.2.2.8 | 1590_._347_._peg_._3027 | -
Xanthosine ribohydrolase | H2O + Xanthosine <-> D-Ribose + XAN | cytosol | 3.2.2.1, 3.2.2.8 | 1590_._347_._peg_._3027 | -
Inosine ribohydrolase | H2O + Inosine <-> D-Ribose + HYXN | cytosol | 3.2.2.1, 3.2.2.2, 3.2.2.8 | 1590_._347_._peg_._3027 | -
Guanosine ribohydrolase | H2O + Guanosine <-> D-Ribose + Guanine | cytosol | 3.2.2.1, 3.2.2.8 | 1590_._347_._peg_._3027 | -
GMP:diphosphate 5-phospho-alpha-D-ribosyltransferase | PRPP + Guanine -> PPi + H+ + GMP | cytosol | 2.4.2.22, 2.4.2.7, 2.4.2.8 | 1590_._347_._peg_._2810 | -
inosine-5'-phosphate:NADP+ oxidoreductase (aminating) | NADPH + 2 H+ + GMP -> NADP + NH3 + IMP | cytosol | 1.6.6.8, 1.7.1.7 | 1590_._347_._peg_._2554 | -
IMP:L-aspartate ligase (GDP-forming) | GTP + L-Aspartate + IMP -> Phosphate + GDP + 2 H+ + Adenylosuccinate | cytosol | 6.3.4.4 | 1590_._347_._peg_._2553 | -
N6-(1,2-dicarboxyethyl)AMP AMP-lyase (fumarate-forming) | Adenylosuccinate <-> AMP + Fumarate | cytosol | 4.3.2.2 | 1590_._347_._peg_._2552 or 1590_._347_._peg_._2552 | -
1-(5'-Phosphoribosyl)-5-amino-4-(N-succinocarboxamide)-imidazole AMP-lyase | SAICAR <-> H+ + Fumarate + AICAR | cytosol | 4.3.2.2 | 1590_._347_._peg_._2552 or 1590_._347_._peg_._2552 | -
10-Formyltetrahydrofolate:5'-phosphoribosyl-5-amino-4-imidazolecarboxamide formyltransferase | 10-Formyltetrahydrofolate + AICAR <-> Tetrahydrofolate + FAICAR | cytosol | 2.1.2.3 | 1590_._347_._peg_._1504 and 1590_._347_._peg_._1504 | -
10-Formyltetrahydrofolate:5'-phosphoribosylglycinamide formyltransferase | 10-Formyltetrahydrofolate + GAR <-> H+ + Tetrahydrofolate + N-Formyl-GAR | cytosol | 2.1.2.2 | 1590_._347_._peg_._1503 or 1590_._347_._peg_._1503 | -
5'-Phosphoribosylformylglycinamide:L-glutamine amido-ligase (ADP-forming) | H2O + ATP + L-Glutamine + N-Formyl-GAR -> ADP + Phosphate + L-Glutamate + H+ + 5'-Phosphoribosylformylglycinamidine | cytosol | 6.3.5.3 | 1590_._347_._peg_._1498 and 1590_._347_._peg_._1499 and 1590_._347_._peg_._1500 | -
2-(Formamido)-N1-(5-phosphoribosyl)acetamidine cyclo-ligase (ADP-forming) | ATP + 5'-Phosphoribosylformylglycinamidine <-> ADP + Phosphate + H+ + AIR | cytosol | 6.3.3.1 | 1590_._347_._peg_._1502 or 1590_._347_._peg_._1502 | -
IMP 1,2-hydrolase (decyclizing) | H2O + IMP <-> FAICAR | cytosol | 2.1.2.3, 3.5.4.10 | 1590_._347_._peg_._1504 and 1590_._347_._peg_._1504 | -
IMP:NAD+ oxidoreductase | H2O + NAD + IMP <-> NADH + H+ + XMP | cytosol | 1.1.1.205 | 1590_._347_._peg_._2299 | -
ATP:GMP phosphotransferase | ATP + H+ + GMP <-> ADP + GDP | cytosol | 2.7.4.8 | 1590_._347_._peg_._71 or 1590_._347_._peg_._71 | -
IMP:diphosphate phospho-D-ribosyltransferase | PRPP + HYXN -> PPi + H+ + IMP | cytosol | 2.4.2.8 | 1590_._347_._peg_._2810 | -
XMP:pyrophosphate phosphoribosyltransferase | PRPP + XAN -> PPi + H+ + XMP | cytosol | 2.4.2.22, 2.4.2.8 | 1590_._347_._peg_._2810 or 1590_._347_._peg_._1961 | -
Adenine aminohydrolase | H2O + H+ + Adenine -> NH3 + HYXN | cytosol | 3.5.4.2 | 1590_._347_._peg_._2372 | -
AMP:diphosphate phospho-D-ribosyltransferase | PRPP + Adenine -> PPi + AMP + H+ | cytosol | 2.4.2.7, 2.4.2.8 | 1590_._347_._peg_._1862 or 1590_._347_._peg_._2783 | -
5-phosphoribosylamine:diphosphate phospho-alpha-D-ribosyltransferase (glutamate-amidating) | H2O + L-Glutamine + PRPP -> PPi + L-Glutamate + H+ + 5-Phosphoribosylamine | cytosol | 2.4.2.14 | 1590_._347_._peg_._1501 or 1590_._347_._peg_._35 | -
5-Phospho-D-ribosylamine:glycine ligase (ADP-forming) | ATP + Glycine + 5-Phosphoribosylamine -> ADP + Phosphate + H+ + GAR | cytosol | 6.3.4.13 | 1590_._347_._peg_._1505 | -
ATP:GDP phosphotransferase | ATP + GDP <-> ADP + GTP | cytosol | 2.7.4.6 | 1590_._347_._peg_._723 | -
1-(5-Phosphoribosyl)-5-amino-4-carboxyimidazole:L-aspartate ligase (ADP-forming) | ATP + L-Aspartate + 5'-Phosphoribosyl-4-carboxy-5-aminoimidazole -> ADP + Phosphate + H+ + SAICAR | cytosol | 6.3.2.6 | 1590_._347_._peg_._1497 or 1590_._347_._peg_._1502 | -
ATP:IDP phosphotransferase | ATP + IDP <-> ADP + ITP | cytosol | 2.7.4.6 | 1590_._347_._peg_._723 | -
ADPribose ribophosphohydrolase | H2O + ADPribose -> AMP + 2 H+ + ribose-5-phosphate | cytosol | 3.6.1.-, 3.6.1.13, 3.6.1.21 | 1590_._347_._peg_._1781 | -
ATP:deoxyadenosine 5'-phosphotransferase | ATP + Deoxyadenosine <-> ADP + H+ + dAMP | cytosol | 2.7.1.76 | (1590_._347_._peg_._1737 or 1590_._347_._peg_._287) and (1590_._347_._peg_._1737 or 1590_._347_._peg_._287) | -
ATP:dAMP phosphotransferase | ATP + H+ + dAMP <-> ADP + dADP | cytosol | 2.7.4.11, 2.7.4.3 | 1590_._347_._peg_._1897 | -
ATP:dADP phosphotransferase | ATP + dADP <-> ADP + dATP | cytosol | 2.7.4.6 | 1590_._347_._peg_._723 | -
2'-Deoxyadenosine 5'-diphosphate:oxidized-thioredoxin 2'-oxidoreductase | ADP + trdrd -> H2O + dADP + trdox | cytosol | 1.17.4.1 | 1590_._347_._peg_._1142 and 1590_._347_._peg_._1143 and 1590_._347_._peg_._1542 | -
ATP:GTP 3'-diphosphotransferase | ATP + GTP <-> AMP + 2 H+ + Guanosine 5'-triphosphate,3'-diphosphate | cytosol | 2.7.6.5 | 1590_._347_._peg_._531 or (1590_._347_._peg_._1748 or 1590_._347_._peg_._687) | -
2',3'-Cyclic AMP 3'-nucleotidohydrolase | H2O + 2',3'-Cyclic AMP -> H+ + 3'-AMP | cytosol | 3.1.4.16 | 1590_._347_._peg_._1077 | -
2',3'-Cyclic GMP 3'-nucleotidohydrolase | H2O + 2',3'-Cyclic GMP -> H+ + Gp | cytosol | 3.1.4.16 | 1590_._347_._peg_._1077 | -
ATP:adenosine 5'-phosphotransferase | ATP + Adenosine <-> ADP + AMP + H+ | cytosol | 2.7.1.20, 2.7.1.74 | 1590_._347_._peg_._175 | -
2'-Deoxyguanosine 5'-diphosphate:oxidized-thioredoxin 2'-oxidoreductase | GDP + trdrd -> H2O + dGDP + trdox | cytosol | 1.17.4.1 | 1590_._347_._peg_._1142 and 1590_._347_._peg_._1143 and 1590_._347_._peg_._1542 | -
5-Hydroxyisourate amidohydrolase | H2O + 5-Hydroxyisourate -> H+ + 5-Hydroxy-2-oxo-4-ureido-2,5-dihydro-1H-imidazole-5-carboxylate | cytosol | 3.5.2.17 | 1590_._347_._peg_._1517 | -
rxn04457 | 5-Hydroxy-2-oxo-4-ureido-2,5-dihydro-1H-imidazole-5-carboxylate -> CO2 + (R)-Allantoin | cytosol | - | - | -
2'-Deoxyadenosine 5'-triphosphate:oxydized-thioredoxin 2'-oxidoreductase | ATP + trdrd -> H2O + dATP + trdox | cytosol | 1.17.4.2 | 1590_._347_._peg_._2820 | -